Glycolysis / Gluconeogenesis in Achromobacter xylosoxidans
Subsystem of Achromobacter xylosoxidans GCA_034424925.1 (cristalzucsd/Achromobacter_xylosoxidans), a genome-scale metabolic model of Achromobacter xylosoxidans. It holds 19 reactions and 24 genes.
The model file names no subsystems; reactions are grouped by the subsystem or pathway that their identifiers have in BiGG, VMH, KEGG or MetaCyc, so a group may be only a fragment of its pathway.

1. Fructose-bisphosphatase, EC 3.1.3.11
   D-Fructose 1,6-bisphosphate + H2O -> Phosphate + D-Fructose 6-phosphate  (cytoplasm)
   Genes: G_MDZ5616811__46__1 [MDZ5616811.1]
   Rhea 11067, 11065; MetaNetX MNXR99465

2. Glucose-6-phosphate isomerase, EC 5.3.1.9
   D-Glucose 6-phosphate <-> D-Fructose 6-phosphate  (cytoplasm)
   Genes: G_MDZ5618827__46__1 [MDZ5618827.1] or G_MDZ5613177__46__1 [MDZ5613177.1]
   MetaNetX MNXR102535

3. Fructose 6-phosphate aldolase, EC 4.1.2
   D-Fructose 6-phosphate <-> Glyceraldehyde 3-phosphate + Dihydroxyacetone  (cytoplasm)
   Genes: G_MDZ5614698__46__1 [MDZ5614698.1]
   Rhea 28002, 28003; MetaNetX MNXR99075

4. Fructose-bisphosphate aldolase, EC 4.1.2.13
   D-Fructose 1,6-bisphosphate <-> Dihydroxyacetone phosphate + Glyceraldehyde 3-phosphate  (cytoplasm)
   Genes: G_MDZ5613434__46__1 [MDZ5613434.1]
   Rhea 14729, 14732; KEGG R01068; MetaNetX MNXR99459

5. Triose-phosphate isomerase, EC 5.3.1.1
   Dihydroxyacetone phosphate <-> Glyceraldehyde 3-phosphate  (cytoplasm)
   Genes: G_MDZ5615326__46__1 [MDZ5615326.1]
   Rhea 18587, 18588; KEGG R01015; MetaNetX MNXR104918

6. Glyceraldehyde-3-phosphate dehydrogenase, EC 1.2.1.12, 1.2.1.59
   NAD+ + Glyceraldehyde 3-phosphate + Phosphate <-> 3-Phospho-D-glyceroyl phosphate + H+ + NADH  (cytoplasm)
   Genes: G_MDZ5613482__46__1 [MDZ5613482.1]
   Rhea 10303, 10300; KEGG R01061; MetaNetX MNXR100040

7. Phosphoglycerate kinase, EC 2.7.2.3
   3-Phospho-D-glycerate + ATP <-> 3-Phospho-D-glyceroyl phosphate + ADP  (cytoplasm)
   Genes: G_MDZ5613481__46__1 [MDZ5613481.1]
   Rhea 14801, 14804; KEGG R01512; MetaNetX MNXR102538

8. Glucose-1-phosphate adenylyltransferase, EC 2.7.7.27
   H+ + ATP + D-Glucose 1-phosphate -> ADPglucose + Diphosphate  (cytoplasm)
   Rhea 12122, 12121; KEGG R00948; MetaNetX MNXR100243

9. Glycogen synthase (ADPGlc), EC 2.4.1.21
   ADPglucose -> H+ + ADP + Glycogen  (cytoplasm)
   Genes: G_MDZ5617148__46__1 [MDZ5617148.1]
   MetaNetX MNXR100223

10. 1,4-alpha-glucan branching enzyme (glycogen -> bglycogen), EC 2.4.1.18
   Glycogen -> Branching glycogen  (cytoplasm)
   Genes: G_MDZ5617151__46__1 [MDZ5617151.1]
   MetaNetX MNXR100155

11. Glycogen debranching enzyme (bglycogen -> glycogen), EC 2.4.1.18
   Branching glycogen -> Glycogen  (cytoplasm)
   Genes: G_MDZ5617151__46__1 [MDZ5617151.1]
   MetaNetX MNXR100155

12. Glucose-1-phosphatase, EC 3.1.3.10
   D-Glucose 1-phosphate + H2O -> Phosphate + D-Glucose  (cytoplasm)
   Rhea 19933, 19936; KEGG R00304; MetaNetX MNXR99844

13. Enolase, EC 4.2.1.11
   D-Glycerate 2-phosphate <-> Phosphoenolpyruvate + H2O  (cytoplasm)
   Genes: G_MDZ5615544__46__1 [MDZ5615544.1] or G_MDZ5617652__46__1 [MDZ5617652.1]
   Rhea 10166, 10165; KEGG R00658; MetaNetX MNXR97932

14. Pyruvate kinase, EC 2.7.1.40
   Phosphoenolpyruvate + H+ + ADP -> ATP + Pyruvate  (cytoplasm)
   Genes: G_MDZ5618220__46__1 [MDZ5618220.1]
   Rhea 18160, 18159; KEGG R00200; MetaNetX MNXR103371

15. Phosphoenolpyruvate synthase, EC 2.7.9.2
   ATP + H2O + Pyruvate -> Phosphoenolpyruvate + 2 H+ + Phosphate + AMP  (cytoplasm)
   Genes: G_MDZ5614453__46__1 [MDZ5614453.1] or G_MDZ5616132__46__1 [MDZ5616132.1] or G_MDZ5615858__46__1 [MDZ5615858.1]
   Rhea 11364, 11367; KEGG R00199; MetaNetX MNXR103140

16. Pyruvate dehydrogenase, EC 1.8.1.4, 1.2.1.51, 1.2.4.1, 2.3.1.12
   NAD+ + Pyruvate + CoA -> Acetyl-CoA + NADH + CO2  (cytoplasm)
   Genes: (G_MDZ5615571__46__1 [MDZ5615571.1] or G_MDZ5616022__46__1 [MDZ5616022.1] or G_MDZ5616022__46__1 [MDZ5616022.1] or G_MDZ5615811__46__1 [MDZ5615811.1] or G_MDZ5615811__46__1 [MDZ5615811.1]) and G_MDZ5615810__46__1 [MDZ5615810.1] and G_MDZ5615809__46__1 [MDZ5615809.1] and G_MDZ5616195__46__1 [MDZ5616195.1]
   Rhea 28043, 28045; KEGG R00209; MetaNetX MNXR102425

17. Glucose-1-phosphatase, EC 3.1.3.10
   H2O + D-Glucose 1-phosphate -> D-Glucose + Phosphate  (periplasm)
   Rhea 19933, 19936; KEGG R00304; MetaNetX MNXR99844

18. Phosphoglycerate mutase, EC 5.4.2.1, 5.4.2.11, 5.4.2.12
   D-Glycerate 2-phosphate <-> 3-Phospho-D-glycerate  (cytoplasm)
   Genes: G_MDZ5616307__46__1 [MDZ5616307.1]
   Rhea 15902, 15903; KEGG R01518; MetaNetX MNXR102547

19. Glucose-6-phosphate phosphatase, EC 3.1.3.9, 3.1.3.58
   H2O + D-Glucose 6-phosphate -> Phosphate + D-Glucose  (cytoplasm)
   Genes: G_MDZ5617725__46__1 [MDZ5617725.1]
   Rhea 16691, 16689; KEGG R00303; MetaNetX MNXR99912

Genes: G_MDZ5616811__46__1, G_MDZ5618220__46__1, G_MDZ5615544__46__1, G_MDZ5617652__46__1, G_MDZ5613434__46__1, G_MDZ5614453__46__1, G_MDZ5616132__46__1, G_MDZ5615858__46__1, G_MDZ5618827__46__1, G_MDZ5613177__46__1, G_MDZ5613481__46__1, G_MDZ5613482__46__1, G_MDZ5616307__46__1, G_MDZ5615326__46__1, G_MDZ5617725__46__1, G_MDZ5615571__46__1, G_MDZ5616022__46__1, G_MDZ5615811__46__1, G_MDZ5615810__46__1, G_MDZ5615809__46__1, G_MDZ5616195__46__1, G_MDZ5617151__46__1, G_MDZ5614698__46__1, G_MDZ5617148__46__1